Gut microbiome atlas model msp_0128: Pyrimidine metabolism
Organism: Butyricimonas virosa (metagenomic species pangenome msp_0128)
45 reactions.
The model file names no subsystems; reactions are grouped by the subsystem or pathway that their identifiers have in BiGG, VMH, KEGG or MetaCyc, so a group may be only a fragment of its pathway.

- H2O + UDP-glucose → Glucose-1-phosphate + UMP in the cytosol. UDPglucose pyrophosphohydrolase (EC 3.6.1.8, 3.6.1.9, 3.6.1.45), no gene assigned.
- ATP + UMP ⇌ ADP + UDP in the cytosol. ATP:nucleoside-phosphate phosphotransferase (EC 2.7.4.4, 2.7.4.14, 2.7.4.22, 2.7.4.-), no gene assigned.
- H2O + UMP → Phosphate + H+ + Uridine in the cytosol. Uridine 5'-monophosphate phosphohydrolase (EC 3.1.3.5, 3.1.3.5), no gene assigned.
- ATP + Uridine → ADP + UMP in the cytosol. ATP:uridine 5'-phosphotransferase (EC 2.7.1.48), no gene assigned.
- H+ + Orotidylic acid ⇌ CO2 + UMP in the cytosol. Orotidine-5'-phosphate carboxy-lyase (EC 4.1.1.23), no gene assigned.
- UTP + Uridine → UDP + UMP in the cytosol. UTP:uridine 5'-phosphotransferase (EC 2.7.1.48), no gene assigned.
- GTP + Uridine → GDP + UMP in the cytosol. GTP:uridine 5'-phosphotransferase (EC 2.7.1.48), no gene assigned.
- ITP + Uridine → IDP + UMP in the cytosol. ITP:uridine 5'-phosphotransferase (EC 2.7.1.48), no gene assigned.
- Phosphate + H+ + Uridine ⇌ Uracil + Ribose 1-phosphate in the cytosol. Uridine:orthophosphate ribosyltransferase (EC 2.4.2.2, 2.4.2.3), no gene assigned.
- Uracil + PRPP → PPi + UMP in the cytosol. UMP:pyrophosphate phosphoribosyltransferase (EC 2.4.2.9), no gene assigned.
- Phosphate + H+ + Deoxyuridine ⇌ Uracil + deoxyribose-1-phosphate in the cytosol. deoxyuridine:orthophosphate 2-deoxy-D-ribosyltransferase (EC 2.4.2.1, 2.4.2.4, 2.4.2.23, 2.4.2.2), no gene assigned.
- dGTP + Uridine → UMP + dGDP in the cytosol. dGTP:uridine 5'-phosphotransferase (EC 2.7.1.48), no gene assigned.
- Uridine + dUTP → UMP + dUDP in the cytosol. dUTP:uridine 5'-phosphotransferase (EC 2.7.1.48), no gene assigned.
- H2O + CMP ⇌ ribose-5-phosphate + Cytosine in the cytosol. Cytidine-5'-monophosphate phosphoribo(deoxyribo)hydrolase (EC 3.2.2.10), no gene assigned.
- H2O + CMP → Phosphate + H+ + Cytidine in the cytosol. Cytidine-5'-monophosphate phosphohydrolase (EC 3.1.3.5, 3.1.3.5), no gene assigned.
- ATP + Cytidine → ADP + CMP in the cytosol. ATP:cytidine 5'-phosphotransferase (EC 2.7.1.48), no gene assigned.
- UTP + Cytidine → UDP + CMP in the cytosol. UTP:cytidine 5'-phosphotransferase (EC 2.7.1.48), no gene assigned.
- GTP + Cytidine → GDP + CMP in the cytosol. GTP:cytidine 5'-phosphotransferase (EC 2.7.1.48), no gene assigned.
- ITP + Cytidine → CMP + IDP in the cytosol. ITP:cytidine 5'-phosphotransferase (EC 2.7.1.48), no gene assigned.
- H2O + H+ + Cytidine → NH3 + Uridine in the cytosol. Cytidine aminohydrolase (EC 3.5.4.5), no gene assigned.
- dGTP + Cytidine → CMP + dGDP in the cytosol. dGTP:cytidine 5'-phosphotransferase (EC 2.7.1.48), no gene assigned.
- dUTP + Cytidine → CMP + dUDP in the cytosol. dUTP:cytidine 5'-phosphotransferase (EC 2.7.1.48), no gene assigned.
- ATP + CMP ⇌ ADP + CDP in the cytosol. ATP:CMP phosphotransferase (EC 2.7.4.14), no gene assigned.
- ATP + NH3 + UTP ⇌ ADP + Phosphate + CTP + 2 H+ in the cytosol. UTP:ammonia ligase(ADP-forming) (EC 6.3.4.2), no gene assigned.
- H2O + CTP → PPi + CMP in the cytosol. CTP pyrophosphohydrolase (EC 3.6.1.8), no gene assigned.
- H2O + ATP + L-Glutamine + UTP → ADP + Phosphate + L-Glutamate + CTP + 2 H+ in the cytosol. UTP:ammonia ligase(ADP-forming) (EC 6.3.4.2), no gene assigned.
- H2O + 2 ATP + L-Glutamine + H2CO3 → 2 ADP + Phosphate + L-Glutamate + H+ + Carbamoylphosphate in the cytosol. Carbon-dioxide:L-glutamine amido-ligase (ADP-forming, (EC 6.3.5.5), no gene assigned.
- L-Aspartate + Carbamoylphosphate → Phosphate + 2 H+ + N-Carbamoyl-L-aspartate in the cytosol. Carbamoyl-phosphate:L-aspartate carbamoyltransferase (EC 2.1.3.2), no gene assigned.
- H2O + S-Dihydroorotate ⇌ H+ + N-Carbamoyl-L-aspartate in the cytosol. (S)-Dihydroorotate amidohydrolase (EC 3.5.2.3), no gene assigned.
- H2O + UTP → PPi + UMP in the cytosol. Uridine triphosphate pyrophosphohydrolase (EC 3.6.1.8, 3.6.1.19), no gene assigned.
- H2O + 2 H+ + 3-Ureidopropanoate → CO2 + NH3 + beta-Alanine in the cytosol. N-Carbamoyl-beta-alanine amidohydrolase (EC 3.5.1.6), no gene assigned.
- O2 + S-Dihydroorotate → H2O2 + Orotate in the cytosol. (S)-Dihydroorotate:oxygen oxidoreductase (EC 1.3.3.1, 1.3.99.11), no gene assigned.
- ATP + dTMP ⇌ ADP + dTDP in the cytosol. ATP:dTMP phosphotransferase (EC 2.7.4.12, 2.7.4.9), no gene assigned.
- H2O + H+ + Deoxycytidine → NH3 + Deoxyuridine in the cytosol. Deoxycytidine aminohydrolase (EC 3.5.4.14, 3.5.4.5), no gene assigned.
- ATP + Deoxyuridine → ADP + dUMP in the cytosol. ATP:deoxyuridine 5'-phosphotransferase (EC 2.7.1.21), no gene assigned.
- H2O + dUMP → Phosphate + H+ + Deoxyuridine in the cytosol. 5'-nucleotidase (dUMP) (EC 3.1.3.5, 3.1.3.5), no gene assigned.
- H2O + 2',3'-Cyclic UMP → 3'-UMP in the cytosol. 2',3'-Cyclic UMP 3'-nucleotidohydrolase (EC 3.1.4.16), no gene assigned.
- H2O + 3'-UMP → Phosphate + H+ + Uridine in the cytosol. Uridine 3'-monophosphate phosphohydrolase (EC 3.1.3.6), no gene assigned.
- H2O + 2',3'-Cyclic CMP → 3'-CMP in the cytosol. 2',3'-Cyclic CMP 3'-nucleotidohydrolase (EC 3.1.4.16), no gene assigned.
- H2O + 3'-CMP → Phosphate + H+ + Cytidine in the cytosol. Cytidine 3'-phosphate phosphohydrolase (EC 3.1.3.6), no gene assigned.
- H2O + 2 H+ + 3-Ureidoisobutyrate → CO2 + NH3 + 3-Aminoisobutanoate in the cytosol. 3-Ureidoisobutyrate amidohydrolase (EC 3.5.1.6), no gene assigned.
- UTP + trdrd → H2O + dUTP + trdox in the cytosol. Ribonucleotide reductase: UTP (EC 1.17.4.2), no gene assigned.
- H2O + dUTP → PPi + dUMP in the cytosol. dUTP nucleotidohydrolase (EC 3.6.1.19, 3.6.1.23), no gene assigned.
- NADP + trdrd → NADPH + H+ + trdox in the cytosol. TRDR (EC 1.6.4.5, 1.8.1.9), no gene assigned.
- UDP + trdrd → H2O + dUDP + trdox in the cytosol. 2'-Deoxyuridine 5'-diphosphate:oxidized-thioredoxin (EC 1.17.4.1), no gene assigned.